One subsystem of iJO1366 (dn8-bit/Muacc), a genome-scale metabolic model of Escherichia coli str. K-12 substr. MG1655: 23 reactions and 24 genes.

reaction | equation | compartment | EC | gene rule | PMID
phospho-L-tyrosine phosphatase (periplasmic) | H2O + Phosphotyrosine -> L-Tyrosine + Phosphate | periplasm | - | aphA [b4055] | -
Quinate dehydrogenase | NAD+ + Quinate <-> 3-Dehydroquinate + 2 H+ + NADH | cytoplasm | 1.1.1.24, 1.1.1.282 | ydiB [b1692] | -
3-dehydroquinate dehydratase, irreversible | 3-Dehydroquinate -> 3-Dehydroshikimate + H2O | cytoplasm | 4.2.1.10 | aroD [b1693] | -
shikimate dehydrogenase | H+ + NADPH + 3-Dehydroshikimate <-> NADP+ + Shikimate | cytoplasm | 1.1.1.25 | ydiB [b1692] or aroE [b3281] | -
shikimate kinase | Shikimate + ATP -> H+ + Shikimate 5-phosphate + ADP | cytoplasm | 2.7.1.71 | aroK [b3390] or aroL [b0388] | -
3-phosphoshikimate 1-carboxyvinyltransferase | Shikimate 5-phosphate + Phosphoenolpyruvate <-> 5-O-(1-Carboxyvinyl)-3-phosphoshikimate + Phosphate | cytoplasm | 2.5.1.19 | aroA [b0908] | -
chorismate synthase | 5-O-(1-Carboxyvinyl)-3-phosphoshikimate -> chorismate + Phosphate | cytoplasm | 4.2.3.5 | aroC [b2329] | -
anthranilate synthase | chorismate + L-Glutamine -> Anthranilate + H+ + Pyruvate + L-Glutamate | cytoplasm | 4.1.3.27 | trpD [b1263] and trpE [b1264] | -
acetyl-CoA:anthranilate acetyltransferase | Anthranilate + Acetyl-CoA -> CoA + N-Acetylanthranilate | cytoplasm | 2.3.1.118 | nhoA [b1463] | -
anthranilate phosphoribosyltransferase | Anthranilate + 5-Phospho-alpha-D-ribose 1-diphosphate -> Diphosphate + N-(5-Phospho-D-ribosyl)anthranilate | cytoplasm | 2.4.2.18 | trpD [b1263] | -
phosphoribosylanthranilate isomerase (irreversible) | N-(5-Phospho-D-ribosyl)anthranilate -> 1-(2-Carboxyphenylamino)-1-deoxy-D-ribulose 5-phosphate | cytoplasm | 5.3.1.24 | trpC [b1262] | -
indole-3-glycerol-phosphate synthase | H+ + 1-(2-Carboxyphenylamino)-1-deoxy-D-ribulose 5-phosphate -> C'-(3-Indolyl)-glycerol 3-phosphate + H2O + CO2 | cytoplasm | 4.1.1.48 | trpC [b1262] | -
tryptophan synthase (indoleglycerol phosphate) | C'-(3-Indolyl)-glycerol 3-phosphate + L-Serine -> Glyceraldehyde 3-phosphate + H2O + L-Tryptophan | cytoplasm | 4.2.1.20 | trpA [b1260] and trpB [b1261] | -
Tryptophanase (L-tryptophan) | H2O + L-Tryptophan <-> Pyruvate + Ammonium + Indole | cytoplasm | 4.1.99.1 | tnaA [b3708] | -
tryptophan synthase (indole) | L-Serine + Indole -> H2O + L-Tryptophan | cytoplasm | 4.2.1.20 | trpA [b1260] and trpB [b1261] | -
tryptophan synthase (indoleglycerol phosphate) | C'-(3-Indolyl)-glycerol 3-phosphate -> Glyceraldehyde 3-phosphate + Indole | cytoplasm | 4.2.1.20 | trpA [b1260] and trpB [b1261] | -
phenylalanine transaminase | L-Phenylalanine + 2-Oxoglutarate <-> Phenylpyruvate + L-Glutamate | cytoplasm | 2.6.1.58 | (tyrB [b4054] or aspC [b0928]) or ilvE [b3770] | -
tyrosine transaminase | L-Tyrosine + 2-Oxoglutarate <-> 3-(4-Hydroxyphenyl)pyruvate + L-Glutamate | cytoplasm | 2.6.1.5 | tyrB [b4054] or aspC [b0928] | -
chorismate mutase | chorismate -> Prephenate | cytoplasm | 5.4.99.5 | pheA [b2599] or tyrA [b2600] | -
prephenate dehydratase | H+ + Prephenate -> H2O + CO2 + Phenylpyruvate | cytoplasm | 4.2.1.51 | pheA [b2599] | -
prephenate dehydrogenase | NAD+ + Prephenate -> 3-(4-Hydroxyphenyl)pyruvate + NADH + CO2 | cytoplasm | 1.3.1.12 | tyrA [b2600] | -
3-deoxy-D-arabino-heptulosonate 7-phosphate synthetase | D-Erythrose 4-phosphate + H2O + Phosphoenolpyruvate -> 2-Dehydro-3-deoxy-D-arabino-heptonate 7-phosphate + Phosphate | cytoplasm | 4.1.2.15 | (aroF [b2601] or aroG [b0754]) or aroH [b1704] | -
3-dehydroquinate synthase | 2-Dehydro-3-deoxy-D-arabino-heptonate 7-phosphate -> 3-Dehydroquinate + Phosphate | cytoplasm | 4.2.3.4 | aroB [b3389] | -

Subsystem: Tyrosine, Tryptophan, and Phenylalanine Metabolism